One subsystem of AGORA2 Escherichia coli KTE51, a genome-scale metabolic model of Escherichia coli KTE51, version 2.01: 46 reactions and 68 genes.

reaction | equation | compartment | EC | gene rule | PMID
1-Pyrroline-4-hydroxy-2-carboxylate aminohydrolase (decyclizing) | 1-Pyrroline-4-hydroxy-2-carboxylate + H2O + H+ <-> 2,5-Dioxopentanoate + Ammonium | cytosol | 3.5.4.22 | A1SA_RS12090 | -
5-deoxyadenosine nuclosidase | 5-Deoxyadenosine + H2O -> 5-deoxyribose + Adenine | cytosol | - | - | -
Trans-aconitate methyltransferase | trans-Aconitate + S-Adenosyl-L-methionine -> E-3-carboxy-2-pentenedioate 6-methyl ester + S-Adenosyl-L-homocysteine | cytosol | 2.1.1.144 | WP_001286597.1 or A1SA_RS05495 | -
S-Adenosyl-L-methionine:[myelin-basic-protein]-arginine N-omega methyltransferase | S-Adenosyl-L-methionine + [Myeline basic protein] L-arginine <-> S-Adenosyl-L-homocysteine + H+ + [Myeline basic protein] N(omega)-methyl-L-arginine | cytosol | - | WP_000096011.1 | -
acetylornithine transaminase | N(2)-acetyl-L-ornithine + 2-Oxoglutarate <-> 2-acetamido-5-oxopentanoate + L-glutamate | cytosol | 2.6.1.11 | 1182658.3.5104_7.peg | -
glutamate 5-kinase | ATP + L-glutamate -> ADP + L-Glutamate 5-phosphate | cytosol | 2.7.2.11 | 1182658.3.879.peg | -
Glutamate-5-semialdehyde dehydrogenase, reversible | L-Glutamate 5-phosphate + H+ + NADPH <-> L-Glutamate 5-semialdehyde + NADP+ + phosphate | cytosol | 1.2.1.41 | A1SA_RS12735 | -
ornithine transacetylase | N(2)-acetyl-L-ornithine + L-glutamate <-> N-acetyl-L-glutamate(2-) + Ornithine | cytosol | 2.3.1.35 | 1182658.3.5103.peg | -
acetylglutamate kinase | N-acetyl-L-glutamate(2-) + ATP -> N-acetyl-L-gamma-glutamyl phosphate(3-) + ADP | cytosol | 2.7.2.8 | (WP_001295507.1 or A1SA_RS16650) or (A1SA_RS16650 or WP_001295507.1) | -
L-Arginine:glycine amidinotransferase | 4-Aminobutanoate + L-arginine <-> 4-Guanidinobutanoate + Ornithine | cytosol | - | A1SA_RS00900 or A1SA_RS14120 or A1SA_RS09975 or A1SA_RS16710 | -
4-Guanidinobutanoate amidinohydrolase | 4-Guanidinobutanoate + H2O <-> 4-Aminobutanoate + Urea | cytosol | - | A1SA_RS12430 or WP_001301240.1 | -
Adenosylmethionine Decarboxylase | S-Adenosyl-L-methionine + H+ -> S-Adenosylmethioninamine + CO2 | cytosol | 4.1.1.50 | A1SA_RS13580 | -
allophanate hydrolase | Allophanate + H2O + 3 H+ -> 2 CO2 + 2 Ammonium | cytosol | 3.5.1.54 | WP_000912724.1 or (A1SA_RS10815 and A1SA_RS10820) | -
amidase | 4-Guanidinobutanamide + H2O -> 4-Guanidinobutanoate + Ammonium | cytosol | 3.5.1.4 | A1SA_RS12855 | -
amidase | H2O + 2-Phenylacetamide -> Ammonium + phenylacetate | cytosol | 3.5.1.4 | A1SA_RS12855 | -
amidase | Acetamide + H2O -> Acetate + Ammonium | cytosol | 3.5.1.4 | A1SA_RS12855 | -
amidase | Acrylamide + H2O -> acrylate + Ammonium | cytosol | 3.5.1.4 | A1SA_RS12855 | -
arginine decarboxylase | L-arginine + H+ -> agmatinium(2+) + CO2 | cytosol | 4.1.1.19 | A1SA_RS15800 or A1SA_RS22060 or (WP_001295380.1 or WP_000978651.1) | -
agmatinase | agmatinium(2+) + H2O -> Putrescine + Urea | cytosol | 3.5.3.11 | A1SA_RS22380 or WP_000105566.1 | -
Spermidine:putrescine 4-aminobutyltransferase | Putrescine + Spermidine <-> trimethylenediaminium + Homospermidine | cytosol | - | WP_001554606.1 or A1SA_RS16745 | -
Putrescine:putrescine 4-aminobutyltransferase (ammonia-forming) | 2 Putrescine <-> Homospermidine + Ammonium | cytosol | - | A1SA_RS16745 or WP_001554606.1 | -
Putrescine Transaminase | 2-Oxoglutarate + Putrescine -> 4-Aminobutanal + L-glutamate | cytosol | 2.6.1.29 | A1SA_RS21000 or WP_001301395.1 | -
Arginine racemase | L-arginine <-> D-arginine | cytosol | - | A1SA_RS17200 or A1SA_RS01370 | -
Arginine succinyltransferase | L-arginine + Succinyl-CoA -> CoA + H+ + N2-Succinyl-L-arginine | cytosol | 2.3.1.109 | WP_000989419.1 or A1SA_RS04540 | -
Succinylarginine dihydrolase | 2 H2O + 2 H+ + N2-Succinyl-L-arginine -> CO2 + 2 Ammonium + N2-Succinyl-L-ornithine | cytosol | 2.6.1.69 | A1SA_RS04550 or WP_000994973.1 | -
Succinylornithine transaminase | 2-Oxoglutarate + N2-Succinyl-L-ornithine -> L-glutamate + N2-Succinyl-L-glutamate 5-semialdehyde | cytosol | 2.6.1.81 | A1SA_RS04535 | -
Succinylglutamic semialdehyde dehydrogenase | H2O + NAD+ + N2-Succinyl-L-glutamate 5-semialdehyde -> 2 H+ + NADH + N2-Succinyl-L-glutamate | cytosol | 1.2.1.71 | A1SA_RS04545 | -
Succinylglutamate desuccinylase | H2O + N2-Succinyl-L-glutamate -> L-glutamate + Succinate | cytosol | 3.5.1.96 | (A1SA_RS04555 or WP_000368506.1) or (WP_000368506.1 or A1SA_RS04555) | -
Carbamate kinase | ATP + CO2 + Ammonium -> ADP + Carbamoyl phosphate + 2 H+ | cytosol | - | WP_001554766.1 or A1SA_RS11565 or A1SA_RS12495 | -
N-acetylornithine carbamoyltransferase | N(2)-acetyl-L-ornithine + Carbamoyl phosphate -> N-Acetyl-L-citrulline + phosphate | cytosol | 2.1.3.9 | A1SA_RS22330 or A1SA_RS00895 or WP_000098632.1 or WP_000087280.1 | -
Creatinine iminohydrolase | creatinine + H2O + H+ <-> N-Methylhydantoin + Ammonium | cytosol | - | A1SA_RS06560 or WP_001176295.1 | -
L-Erythro-4-Hydroxyglutamate:2-Oxoglutarate Aminotransferase | 2-Oxoglutarate + erythro-4-hydroxy-L-glutamate(1-) -> 4-hydroxy-2-oxoglutarate(2-) + L-glutamate | cytosol | 2.6.1.1 | A1SA_RS09155 or WP_001554866.1 | -
2-dehydro-3-deoxy-phosphogluconate aldolase | 4-hydroxy-2-oxoglutarate(2-) <-> glyoxylate + Pyruvate | cytosol | 4.1.2.14 | ((A1SA_RS22340 or A1SA_RS04020) and A1SA_RS04020) or (A1SA_RS22340 or A1SA_RS04020) | -
gamma-glutamyl-gamma aminobutyric acid dehydrogenase | gamma-glutamyl-gamma-butyraldehyde + H2O + NADP+ <-> gamma-glutamyl-gamma aminobutyric acid + 2 H+ + NADPH | cytosol | 1.2.1.- | A1SA_RS06445 or (WP_000799956.1 or A1SA_RS19270) | -
Gamma-glutamyl-gamma aminobutyric acid dehydrogenase, NAD | gamma-glutamyl-gamma-butyraldehyde + H2O + NAD+ <-> gamma-glutamyl-gamma aminobutyric acid + 2 H+ + NADH | cytosol | 1.2.1.- | A1SA_RS06445 or (WP_000799956.1 or A1SA_RS19270) | -
methylthioadenosine nucleosidase | 5-Methylthioadenosine + H2O -> 5-Methylthio-D-ribose + Adenine | cytosol | 3.2.2.16 | A1SA_RS13385 and A1SA_RS13385 | -
5-methylthioribose kinase | 5-Methylthio-D-ribose + ATP -> 5-Methylthio-5-deoxy-D-ribose 1-phosphate + ADP + H+ | cytosol | 2.7.1.100 | A1SA_RS14730 or WP_000132327.1 | -
5-Methylthioribose-1-Phosphate Isomerase | 5-Methylthio-5-deoxy-D-ribose 1-phosphate <-> 5-Methylthio-5-deoxy-D-ribulose 1-phosphate | cytosol | 5.3.1.23 | A1SA_RS14725 or WP_001022014.1 | -
L-ProlineNADP+ 5-oxidoreductase | NADP+ + L-proline <-> 1-Pyrroline-5-carboxylate + 2 H+ + NADPH | cytosol | 1.5.1.2 | WP_001295331.1 or A1SA_RS12220 | -
L-ProlineNAD+ 5-Oxidoreductase | NAD+ + L-proline -> 1-Pyrroline-5-carboxylate + 2 H+ + NADH | cytosol | 1.5.1.2, 1.5.99.8 | A1SA_RS12220 or WP_001295331.1 | -
Proline Dehydrogenase | FAD + L-proline -> 1-Pyrroline-5-carboxylate + FADH2 + H+ | cytosol | 1.5.-.-, 1.5.99.8 | A1SA_RS08440 | -
Proline dehydrogenase (trans-4-Hydroxy-L-proline) | trans-4-hydroxy-L-proline + FAD <-> L-1-Pyrroline-3-hydroxy-5-carboxylate + FADH2 + H+ | cytosol | 1.5.99.8 | A1SA_RS08440 | -
Glutathionylspermidine amidase | Glutathionylspermidine + H2O -> Reduced glutathione + Spermidine | cytosol | 3.5.1.78 | A1SA_RS21440 | -
Glutathionylspermidine synthetase | ATP + Reduced glutathione + Spermidine -> ADP + Glutathionylspermidine + H+ + phosphate | cytosol | 6.3.1.8 | A1SA_RS21440 | -
Spermidine acetyltransferase | Acetyl-CoA + Spermidine -> N(1)-acetylspermidinium(2+) + CoA + H+ | cytosol | 2.3.1.57 | A1SA_RS05345 or WP_001138581.1 | -
Spermidine acetyltransferase (N8) | Acetyl-CoA + Spermidine -> CoA + H+ + N(8)-acetylspermidinium(2+) | cytosol | 2.3.1.57, 2.6.1.29 | A1SA_RS05345 or WP_001138581.1 | -

Subsystem: Arginine and proline metabolism